Phenylalanine metabolism in Limosilactobacillus mucosae
Subsystem of Limosilactobacillus_mucosae_MAG_01_testmultiplegenomes (TheMEMOLab/SalmonMicrobialGenomeAtlas_SMGA), a genome-scale metabolic model of Limosilactobacillus mucosae. It holds 8 reactions and 7 genes.

1. 3-deoxy-D-arabino-heptulosonate 7-phosphate synthetase (DDPA), EC 2.5.1.54
   D-Erythrose 4-phosphate + H2O + Phosphoenolpyruvate -> 2-Dehydro-3-deoxy-D-arabino-heptonate 7-phosphate + phosphate  (cytosol)
   Genes: Limosilactobacillus_mucosae_MAG_01__testmultiplegenomes.RAST.CDS.335

2. 3-dehydroquinate synthase (DHQS), EC 4.2.3.4
   2-Dehydro-3-deoxy-D-arabino-heptonate 7-phosphate -> 3-Dehydroquinate + phosphate  (cytosol)
   Genes: Limosilactobacillus_mucosae_MAG_01__testmultiplegenomes.RAST.CDS.334

3. 3-dehydroquinate dehydratase, irreversible (DHQTi), EC 4.2.1.10
   3-Dehydroquinate -> 3-Dehydroshikimate + H2O  (cytosol)
   Genes: Limosilactobacillus_mucosae_MAG_01__testmultiplegenomes.RAST.CDS.678

4. shikimate dehydrogenase (SHK3Dr), EC 1.1.1.25, 1.1.1.282
   3-Dehydroshikimate + H+ + NADPH <-> NADP+ + Shikimate  (cytosol)
   Genes: Limosilactobacillus_mucosae_MAG_01__testmultiplegenomes.RAST.CDS.677

5. shikimate:NAD+ 3-oxidoreductase (SHK3OR)
   NAD+ + Shikimate <-> 3-Dehydroshikimate + H+ + NADH  (cytosol)
   Genes: Limosilactobacillus_mucosae_MAG_01__testmultiplegenomes.RAST.CDS.677

6. L-quinate:NADP+ 3-oxidoreductase (QUI3OR)
   NADP+ + Quinate <-> 3-Dehydroquinate + H+ + NADPH  (cytosol)
   Genes: Limosilactobacillus_mucosae_MAG_01__testmultiplegenomes.RAST.CDS.677

7. Quinate:NAD+ 5-oxidoreductase (QUI5OR)
   NAD+ + Quinate <-> 3-Dehydroquinate + H+ + NADH  (cytosol)
   Genes: Limosilactobacillus_mucosae_MAG_01__testmultiplegenomes.RAST.CDS.677

8. Phenylalanine Transaminase (PHETA1), EC 2.6.1.1, 2.6.1.5, 2.6.1.57
   2-Oxoglutarate + L-phenylalanine <-> L-glutamate + keto-phenylpyruvate  (cytosol)
   Genes: Limosilactobacillus_mucosae_MAG_01__testmultiplegenomes.RAST.CDS.51 or (Limosilactobacillus_mucosae_MAG_01__testmultiplegenomes.RAST.CDS.186 or Limosilactobacillus_mucosae_MAG_01__testmultiplegenomes.RAST.CDS.381)

Genes: Limosilactobacillus_mucosae_MAG_01__testmultiplegenomes.RAST.CDS.335, Limosilactobacillus_mucosae_MAG_01__testmultiplegenomes.RAST.CDS.334, Limosilactobacillus_mucosae_MAG_01__testmultiplegenomes.RAST.CDS.678, Limosilactobacillus_mucosae_MAG_01__testmultiplegenomes.RAST.CDS.51, Limosilactobacillus_mucosae_MAG_01__testmultiplegenomes.RAST.CDS.186, Limosilactobacillus_mucosae_MAG_01__testmultiplegenomes.RAST.CDS.381, Limosilactobacillus_mucosae_MAG_01__testmultiplegenomes.RAST.CDS.677